Methane metabolism in Rickettsia prowazekii str. Chernikova
Subsystem of Path2Models BMID000000141528, a genome-scale metabolic model of Rickettsia prowazekii str. Chernikova. It holds 7 reactions and 8 genes.
The model assigns no subsystems; reactions are grouped by the KEGG pathway of their KEGG reaction, so a group may be only a fragment of its pathway. Arrows are two-way because the pipeline did not curate directions.

1. (S)-malate:NAD+ oxidoreductase, EC 1.1.1.299, 1.1.1.37, 1.1.1.38
   H(+) + NADH(2-) + oxaloacetate <-> NAD(+) + (S)-malate  (intracellular)
   Genes: mdh [M9W_01830]
   KEGG R00342

2. acetyl-CoA:phosphate acetyltransferase, EC 2.3.1.8
   CoA + acetyl phosphate(2-) <-> acetyl-CoA(4-) + phosphate  (intracellular)
   Genes: M9W_RS00545 [M9W_00520]
   KEGG R00230

3. pyruvate:ferredoxin 2-oxidoreductase (CoA-acetylating), EC 1.2.7.-, 1.2.7.1
   H(+) + CO(2) + reduced ferredoxin + acetyl-CoA(4-) <-> CoA + oxidized ferredoxin + pyruvate  (intracellular)
   Genes: pdhA [M9W_01275] or M9W_RS01330 [M9W_01280] or lpdA [M9W_02235] or M9W_RS02670 [M9W_02540] or lpdA [M9W_03900]
   KEGG R01196

4. ATP:acetate phosphotransferase, EC 2.7.2.1, 2.7.2.15
   acetyl phosphate(2-) + ADP <-> acetate + ATP  (intracellular)
   Genes: M9W_RS00550 [M9W_00525]
   KEGG R00315

5. 5,10-Methylenetetrahydrofolate:glycine hydroxymethyltransferase, EC 2.1.2.1
   (6R)-5,10-methylenetetrahydrofolate + H2O + glycine <-> L-serine + (6S)-5,6,7,8-tetrahydrofolate  (intracellular)
   Genes: glyA [M9W_03595]
   KEGG R00945

6. 5,10-methylenetetrahydromethanopterin:glycine hydroxymethyltransferase, EC 2.1.2.-, 2.1.2.1
   H2O + glycine + 5,10-methylenetetrahydromethanopterin(3-) <-> L-serine + 5,6,7,8-tetrahydromethanopterin(3-)  (intracellular)
   Genes: glyA [M9W_03595]
   KEGG R09099

7. L-Serine:glyoxylate aminotransferase, EC 2.6.1.45
   L-serine + glyoxylate <-> glycine + 3-hydroxypyruvate  (intracellular)
   Genes: glyA [M9W_03595]
   KEGG R00588